Phenylalanine, tyrosine and tryptophan biosynthesis - Mycobacterium tuberculosis KZN 1435
KEGG pathway mtb00400
Organism: Mycobacterium tuberculosis KZN 1435 (Prokaryotes > Bacteria > Actinomycetota > Mycobacterium)
Genes are placed on KEGG's reference pathway by orthology. The organism may not use every step.
Class: Metabolism > Amino acid metabolism

Shikimate pathway, phosphoenolpyruvate + erythrose-4P => chorismate (module M00022, partly present)
(1) Phosphoenolpyruvate + D-Erythrose 4-phosphate => 2-Dehydro-3-deoxy-D-arabino-heptonate 7-phosphate. Phosphoenolpyruvate + D-Erythrose 4-phosphate + H2O <=> 2-Dehydro-3-deoxy-D-arabino-heptonate 7-phosphate + Orthophosphate (R01826, EC 2.5.1.54). Catalysed by 3-deoxy-7-phosphoheptulonate synthase: TBMG_01803.
(2) 2-Dehydro-3-deoxy-D-arabino-heptonate 7-phosphate => 3-Dehydroquinate. 2-Dehydro-3-deoxy-D-arabino-heptonate 7-phosphate <=> 3-Dehydroquinate + Orthophosphate (R03083, EC 4.2.3.4). Catalysed by 3-dehydroquinate synthase: TBMG_01435.
(3) 3-Dehydroquinate <=> 3-Dehydroshikimate. 3-Dehydroquinate <=> 3-Dehydroshikimate + H2O (R03084, EC 4.2.1.10). Catalysed by 3-dehydroquinate dehydratase II: TBMG_01436.
(4) 3-Dehydroshikimate <=> Shikimate. Reaction R02413. No gene is listed for this step.
(5) Shikimate => Shikimate 3-phosphate. ATP + Shikimate <=> ADP + Shikimate 3-phosphate (R02412, EC 2.7.1.71). Catalysed by shikimate kinase: TBMG_01434.
(6) Shikimate 3-phosphate <=> 5-O-(1-Carboxyvinyl)-3-phosphoshikimate. Phosphoenolpyruvate + Shikimate 3-phosphate <=> Orthophosphate + 5-O-(1-Carboxyvinyl)-3-phosphoshikimate (R03460, EC 2.5.1.19). Catalysed by 3-phosphoshikimate 1-carboxyvinyltransferase: TBMG_03275.
(7) 5-O-(1-Carboxyvinyl)-3-phosphoshikimate => Chorismate. 5-O-(1-Carboxyvinyl)-3-phosphoshikimate <=> Chorismate + Orthophosphate (R01714, EC 4.2.3.5). Catalysed by chorismate synthase: TBMG_01433.

Tryptophan biosynthesis, chorismate => tryptophan (module M00023, partly present)
(1) Chorismate => Anthranilate. Chorismate + Ammonia <=> Anthranilate + Pyruvate + H2O (R00985, EC 4.1.3.27). Catalysed by anthranilate synthase component I: TBMG_02385. Alternatively: Chorismate + L-Glutamine <=> Anthranilate + Pyruvate + L-Glutamate (R00986, EC 4.1.3.27). Catalysed by anthranilate synthase component I: TBMG_02385.
(2) Anthranilate <=> N-(5-Phospho-D-ribosyl)anthranilate. N-(5-Phospho-D-ribosyl)anthranilate + Diphosphate <=> Anthranilate + 5-Phospho-alpha-D-ribose 1-diphosphate (R01073, EC 2.4.2.18). Catalysed by anthranilate phosphoribosyltransferase: TBMG_01789.
(3) N-(5-Phospho-D-ribosyl)anthranilate <=> 1-(2-Carboxyphenylamino)-1-deoxy-D-ribulose 5-phosphate (R03509, EC 5.3.1.24). Catalysed by phosphoribosyl isomerase A: TBMG_02391.
(4) 1-(2-Carboxyphenylamino)-1-deoxy-D-ribulose 5-phosphate <=> Indoleglycerol phosphate. 1-(2-Carboxyphenylamino)-1-deoxy-D-ribulose 5-phosphate <=> Indoleglycerol phosphate + CO2 + H2O (R03508, EC 4.1.1.48). Catalysed by indole-3-glycerol phosphate synthase: TBMG_02383.
(5) Indoleglycerol phosphate <=> L-Tryptophan. L-Serine + Indoleglycerol phosphate <=> L-Tryptophan + D-Glyceraldehyde 3-phosphate + H2O (R02722, EC 4.2.1.20). Catalysed by tryptophan synthase alpha chain: TBMG_02381; tryptophan synthase beta chain: TBMG_02382.

Phenylalanine biosynthesis, chorismate => phenylpyruvate => phenylalanine (module M00024, partly present)
(1) Chorismate <=> Prephenate (R01715, EC 5.4.99.5). Catalysed by chorismate mutase: TBMG_02109, TBMG_03040.
(2) Prephenate => Phenylpyruvate. Prephenate <=> Phenylpyruvate + H2O + CO2 (R01373, EC 4.2.1.51). Catalysed by prephenate dehydratase: TBMG_03884.
(3) Phenylpyruvate <=> L-Phenylalanine. L-Phenylalanine + 2-Oxoglutarate <=> Phenylpyruvate + L-Glutamate (R00694, EC 2.6.1.9). Catalysed by histidinol-phosphate aminotransferase: TBMG_01749, TBMG_02394, TBMG_03819.

Tyrosine biosynthesis, chorismate => HPP => tyrosine (module M00025, partly present)
(1) Chorismate <=> Prephenate. Reaction R01715 (TBMG_02109, TBMG_03040), as in step 1 of module M00024.
(2) Prephenate <=> 3-(4-Hydroxyphenyl)pyruvate. Prephenate + NAD+ <=> 3-(4-Hydroxyphenyl)pyruvate + CO2 + NADH + H+ (R01728, EC 1.3.1.12). Catalysed by prephenate dehydrogenase: TBMG_03799.
(3) 3-(4-Hydroxyphenyl)pyruvate <=> L-Tyrosine. L-Tyrosine + 2-Oxoglutarate <=> 3-(4-Hydroxyphenyl)pyruvate + L-Glutamate (R00734, EC 2.6.1.9). Catalysed by histidinol-phosphate aminotransferase: TBMG_01749, TBMG_02394, TBMG_03819.

Further reactions
* L-Arogenate => L-Phenylalanine. L-Arogenate <=> L-Phenylalanine + H2O + CO2 (R00691, EC 4.2.1.51). Catalysed by prephenate dehydratase: TBMG_03884.
* Indoleglycerol phosphate <=> Indole. Indoleglycerol phosphate <=> Indole + D-Glyceraldehyde 3-phosphate (R02340, EC 4.2.1.20). Catalysed by tryptophan synthase alpha chain: TBMG_02381; tryptophan synthase beta chain: TBMG_02382.
* Indole => L-Tryptophan. L-Serine + Indole <=> L-Tryptophan + H2O (R00674, EC 4.2.1.20). Catalysed by tryptophan synthase alpha chain: TBMG_02381; tryptophan synthase beta chain: TBMG_02382.
